Arginine and proline metabolism in Salmonella enterica subsp enterica serovar Enteritidis str 485549 17
Subsystem of AGORA2 Salmonella enterica subsp enterica serovar Enteritidis str 485549 17, a genome-scale metabolic model of Salmonella enterica subsp enterica serovar Enteritidis str 485549 17, version 2.01. It holds 33 reactions and 33 genes.

- 5-Deoxyadenosine + H2O => 5-deoxyribose + Adenine in the cytosol. 5-deoxyadenosine nuclosidase, no gene assigned.
- N(2)-acetyl-L-ornithine + 2-Oxoglutarate <=> 2-acetamido-5-oxopentanoate + L-glutamate in the cytosol. acetylornithine transaminase (EC 2.6.1.11), encoded by 910413.3.1773_7.peg.
- ATP + L-glutamate => ADP + L-Glutamate 5-phosphate in the cytosol. glutamate 5-kinase (EC 2.7.2.11), encoded by 910413.3.1712.peg.
- L-Glutamate 5-phosphate + H+ + NADPH <=> L-Glutamate 5-semialdehyde + NADP+ + phosphate in the cytosol. Glutamate-5-semialdehyde dehydrogenase, reversible (EC 1.2.1.41), encoded by 910413.3.1711.peg.
- N(2)-acetyl-L-ornithine + L-glutamate <=> N-acetyl-L-glutamate(2-) + Ornithine in the cytosol. ornithine transacetylase (EC 2.3.1.35), encoded by 910413.3.1774.peg.
- N-acetyl-L-glutamate(2-) + ATP => N-acetyl-L-gamma-glutamyl phosphate(3-) + ADP in the cytosol. acetylglutamate kinase (EC 2.7.2.8), encoded by SEEE4917_RS32205.
- S-Adenosyl-L-methionine + H+ => S-Adenosylmethioninamine + CO2 in the cytosol. Adenosylmethionine Decarboxylase (EC 4.1.1.50), encoded by SEEE4917_RS37540.
- Allophanate + H2O + 3 H+ => 2 CO2 + 2 Ammonium in the cytosol. allophanate hydrolase (EC 3.5.1.54), encoded by SEEE4917_RS39475 and SEEE4917_RS39480.
- 4-Guanidinobutanamide + H2O => 4-Guanidinobutanoate + Ammonium in the cytosol. amidase (EC 3.5.1.4), encoded by SEEE4917_RS31985 or SEEE4917_RS30440.
- H2O + 2-Phenylacetamide => Ammonium + phenylacetate in the cytosol. amidase (EC 3.5.1.4), encoded by SEEE4917_RS31985 or SEEE4917_RS30440.
- Acetamide + H2O => Acetate + Ammonium in the cytosol. amidase (EC 3.5.1.4), encoded by SEEE4917_RS30440 or SEEE4917_RS31985.
- Acrylamide + H2O => acrylate + Ammonium in the cytosol. amidase (EC 3.5.1.4), encoded by SEEE4917_RS30440 or SEEE4917_RS31985.
- L-arginine + H2O => L-citrulline + Ammonium in the cytosol. Arginine deiminase (EC 3.5.3.6), encoded by SEEE4917_RS29020.
- L-arginine + H+ => agmatinium(2+) + CO2 in the cytosol. arginine decarboxylase (EC 4.1.1.19), encoded by SEEE4917_RS29745 or SEEE4917_RS45300.
- agmatinium(2+) + H2O => Putrescine + Urea in the cytosol. agmatinase (EC 3.5.3.11), encoded by SEEE4917_RS45255.
- 2-Oxoglutarate + Putrescine => 4-Aminobutanal + L-glutamate in the cytosol. Putrescine Transaminase (EC 2.6.1.29), encoded by SEEE4917_RS45950.
- L-arginine + Succinyl-CoA => CoA + H+ + N2-Succinyl-L-arginine in the cytosol. Arginine succinyltransferase (EC 2.3.1.109), encoded by SEEE4917_RS36160.
- 2 H2O + 2 H+ + N2-Succinyl-L-arginine => CO2 + 2 Ammonium + N2-Succinyl-L-ornithine in the cytosol. Succinylarginine dihydrolase (EC 2.6.1.69), encoded by SEEE4917_RS36150.
- 2-Oxoglutarate + N2-Succinyl-L-ornithine => L-glutamate + N2-Succinyl-L-glutamate 5-semialdehyde in the cytosol. Succinylornithine transaminase (EC 2.6.1.81), encoded by SEEE4917_RS36165.
- H2O + NAD+ + N2-Succinyl-L-glutamate 5-semialdehyde => 2 H+ + NADH + N2-Succinyl-L-glutamate in the cytosol. Succinylglutamic semialdehyde dehydrogenase (EC 1.2.1.71), encoded by SEEE4917_RS36155.
- H2O + N2-Succinyl-L-glutamate => L-glutamate + Succinate in the cytosol. Succinylglutamate desuccinylase (EC 3.5.1.96), encoded by SEEE4917_RS36145.
- ATP + CO2 + Ammonium <=> ADP + Carbamoyl phosphate + 2 H+ in the cytosol. Carbamate kinase (EC 2.7.2.2), encoded by SEEE4917_RS29025 or SEEE4917_RS30880.
- 2-Oxoglutarate + erythro-4-hydroxy-L-glutamate(1-) => 4-hydroxy-2-oxoglutarate(2-) + L-glutamate in the cytosol. L-Erythro-4-Hydroxyglutamate:2-Oxoglutarate Aminotransferase (EC 2.6.1.1), encoded by SEEE4917_RS32290 or SEEE4917_RS42175.
- 4-hydroxy-2-oxoglutarate(2-) <=> glyoxylate + Pyruvate in the cytosol. 2-dehydro-3-deoxy-phosphogluconate aldolase (EC 4.1.2.14), encoded by SEEE4917_RS41085 and (SEEE4917_RS29115 or SEEE4917_RS41085 or SEEE4917_RS42545).
- 5-Methylthioadenosine + H2O => 5-Methylthio-D-ribose + Adenine in the cytosol. methylthioadenosine nucleosidase (EC 3.2.2.16), encoded by SEEE4917_RS37750 and SEEE4917_RS37750.
- NADP+ + L-proline <=> 1-Pyrroline-5-carboxylate + 2 H+ + NADPH in the cytosol. L-ProlineNADP+ 5-oxidoreductase (EC 1.5.1.2), encoded by SEEE4917_RS31595.
- NAD+ + L-proline => 1-Pyrroline-5-carboxylate + 2 H+ + NADH in the cytosol. L-ProlineNAD+ 5-Oxidoreductase (EC 1.5.1.2, 1.5.99.8), encoded by SEEE4917_RS31595.
- FAD + L-proline => 1-Pyrroline-5-carboxylate + FADH2 + H+ in the cytosol. Proline Dehydrogenase (EC 1.5.-.-, 1.5.99.8), encoded by SEEE4917_RS41780 or SEEE4917_RS37970.
- trans-4-hydroxy-L-proline + FAD <=> L-1-Pyrroline-3-hydroxy-5-carboxylate + FADH2 + H+ in the cytosol. Proline dehydrogenase (trans-4-Hydroxy-L-proline) (EC 1.5.99.8), encoded by SEEE4917_RS37970 or SEEE4917_RS41780.
- Glutathionylspermidine + H2O => Reduced glutathione + Spermidine in the cytosol. Glutathionylspermidine amidase (EC 3.5.1.78), encoded by SEEE4917_RS45555.
- ATP + Reduced glutathione + Spermidine => ADP + Glutathionylspermidine + H+ + phosphate in the cytosol. Glutathionylspermidine synthetase (EC 6.3.1.8), encoded by SEEE4917_RS45555.
- Acetyl-CoA + Spermidine => N(1)-acetylspermidinium(2+) + CoA + H+ in the cytosol. Spermidine acetyltransferase (EC 2.3.1.57), encoded by SEEE4917_RS35200.
- Acetyl-CoA + Spermidine => CoA + H+ + N(8)-acetylspermidinium(2+) in the cytosol. Spermidine acetyltransferase (N8) (EC 2.3.1.57, 2.6.1.29), encoded by SEEE4917_RS35200.